Purine and Pyrimidine Biosynthesis in an organism or community that the file does not name
Subsystem of ML_bin_9_pep (JianfengLiu1/Biohydrogen_GEMs_iMeta), a genome-scale metabolic model of an organism or community that the file does not name. It holds 22 reactions and 20 genes.
The model file names no subsystems; reactions are grouped by the subsystem or pathway that their identifiers have in BiGG, VMH, KEGG or MetaCyc, so a group may be only a fragment of its pathway.

- 5-amino-1-(5-phospho-D-ribosyl)imidazole-4-carboxylate <-> 5-phosphoribosyl-5-carboxyaminoimidazole in the cytosol. Phosphoribosylaminoimidazole carboxylase (mutase rxn) (EC 5.4.99.18), encoded by ML_bin_9_GM000610.
- L-Aspartate + Carbamoyl phosphate -> N-Carbamoyl-L-aspartate + H+ + Phosphate in the cytosol. Aspartate carbamoyltransferase (EC 2.1.3.2), encoded by ML_bin_9_GM001615 or ML_bin_9_GM001719.
- (S)-Dihydroorotate + H2O <-> N-Carbamoyl-L-aspartate + H+ in the cytosol. Dihydroorotase (EC 3.5.2.3), encoded by ML_bin_9_GM001614.
- H2O + Nicotinamide adenine dinucleotide + Uracil <-> Barbiturate + H+ + Nicotinamide adenine dinucleotide - reduced in the cytosol. MNXR70450, no gene assigned.
- (S)-Dihydroorotate + Menaquinone 8 -> Menaquinol 8 + Orotate in the cytosol. Dihydroorotic acid (menaquinone-8), encoded by ML_bin_9_GM001612 and ML_bin_9_GM001613.
- Orotidine 5'-phosphate + Diphosphate <-> Orotate + 5-Phospho-alpha-D-ribose 1-diphosphate in the cytosol. Orotate phosphoribosyltransferase (EC 2.4.2.10), encoded by ML_bin_9_GM001610.
- L-Glutamine + H2O + 5-Phospho-alpha-D-ribose 1-diphosphate -> L-Glutamate + Diphosphate + 5-Phospho-beta-D-ribosylamine in the cytosol. Glutamine phosphoribosyldiphosphate amidotransferase (EC 2.4.2.14), encoded by ML_bin_9_GM001607.
- ATP + Glycine + 5-Phospho-beta-D-ribosylamine <-> ADP + N1-(5-Phospho-D-ribosyl)glycinamide + H+ + Phosphate in the cytosol. Phosphoribosylglycinamide synthase (EC 6.3.4.13), encoded by ML_bin_9_GM001604.
- 10-Formyltetrahydrofolate + N1-(5-Phospho-D-ribosyl)glycinamide <-> N2-Formyl-N1-(5-phospho-D-ribosyl)glycinamide + H+ + 5,6,7,8-Tetrahydrofolate in the cytosol. Phosphoribosylglycinamide formyltransferase (EC 2.1.2.2), encoded by ML_bin_9_GM001604 or ML_bin_9_GM001606.
- ATP + N2-Formyl-N1-(5-phospho-D-ribosyl)glycinamide + L-Glutamine + H2O -> ADP + 2-(Formamido)-N1-(5-phospho-D-ribosyl)acetamidine + L-Glutamate + 2 H+ + Phosphate in the cytosol. Phosphoribosylformylglycinamidine synthase (EC 6.3.5.3), encoded by ML_bin_9_GM001205 or (ML_bin_9_GM001205 and ML_bin_9_GM001206).
- ATP + 2-(Formamido)-N1-(5-phospho-D-ribosyl)acetamidine -> ADP + 5-amino-1-(5-phospho-D-ribosyl)imidazole + H+ + Phosphate in the cytosol. Phosphoribosylaminoimidazole synthase (EC 6.3.3.1), encoded by ML_bin_9_GM001341 or ML_bin_9_GM001604.
- 5-amino-1-(5-phospho-D-ribosyl)imidazole + ATP + Bicarbonate -> 5-phosphoribosyl-5-carboxyaminoimidazole + ADP + H+ + Phosphate in the cytosol. Phosphoribosylaminoimidazole carboxylase (EC 6.3.4.18), encoded by ML_bin_9_GM000610.
- 10-Formyltetrahydrofolate + 5-Amino-1-(5-Phospho-D-ribosyl)imidazole-4-carboxamide <-> 5-Formamido-1-(5-phospho-D-ribosyl)imidazole-4-carboxamide + 5,6,7,8-Tetrahydrofolate in the cytosol. Phosphoribosylaminoimidazolecarboxamide formyltransferase (EC 2.1.2.3), encoded by ML_bin_9_GM000470.
- H2O + IMP <-> 5-Formamido-1-(5-phospho-D-ribosyl)imidazole-4-carboxamide in the cytosol. IMP cyclohydrolase (EC 2.1.2.3, 3.5.4.10), encoded by ML_bin_9_GM000470.
- ATP + Formate + N1-(5-Phospho-D-ribosyl)glycinamide -> ADP + N2-Formyl-N1-(5-phospho-D-ribosyl)glycinamide + H+ + Phosphate in the cytosol. GAR transformylase-T (EC 2.1.2.-), encoded by ML_bin_9_GM001606.
- H2O + IMP + Nicotinamide adenine dinucleotide -> H+ + Nicotinamide adenine dinucleotide - reduced + Xanthosine 5'-phosphate in the cytosol. IMP dehydrogenase (EC 1.1.1.205), encoded by ML_bin_9_GM001148.
- ATP + Ammonium + Xanthosine 5'-phosphate -> AMP + GMP + 2 H+ + Diphosphate in the cytosol. GMP synthase (EC 6.3.5.2), encoded by ML_bin_9_GM000154.
- DATP + GMP <-> DADP + GDP in the cytosol. Guanylate kinase  GMPdATP (EC 2.7.4.8), encoded by ML_bin_9_GM002009.
- ATP + L-Glutamine + H2O + Xanthosine 5'-phosphate -> AMP + L-Glutamate + GMP + 2 H+ + Diphosphate in the cytosol. GMP synthase (EC 6.3.5.2), encoded by ML_bin_9_GM000154.
- H+ + Orotidine 5'-phosphate -> CO2 + UMP in the cytosol. Orotidine-5'-phosphate decarboxylase (EC 4.1.1.23), encoded by ML_bin_9_GM001611.
- 5-amino-1-(5-phospho-D-ribosyl)imidazole-4-carboxylate + L-Aspartate + ATP -> (S)-2-[5-Amino-1-(5-phospho-D-ribosyl)imidazole-4-carboxamido]succinate + ADP + H+ + Phosphate in the cytosol. Phosphoribosylaminoimidazolesuccinocarboxamide synthase (EC 6.3.2.6), encoded by ML_bin_9_GM001605.
- (S)-2-[5-Amino-1-(5-phospho-D-ribosyl)imidazole-4-carboxamido]succinate <-> 5-Amino-1-(5-Phospho-D-ribosyl)imidazole-4-carboxamide + Fumarate in the cytosol. Adenylosuccinate lyase (EC 4.3.2.2), encoded by ML_bin_9_GM001608.